Sphingobium_AP49_pacbio.gbk_genome_proteins_newids (pranjan77/syncom_tests): Oxidative Phosphorylation
Organism: an organism or community that the file does not name
6 reactions and 11 genes.
The model file names no subsystems; reactions are grouped by the subsystem or pathway that their identifiers have in BiGG, VMH, KEGG or MetaCyc, so a group may be only a fragment of its pathway.

reaction | equation | compartment | EC | gene rule | PMID
ATPS4rpp: ATP synthase (four protons for one ATP) (periplasm) | ADP [cytosol] + 4 H+ [periplasm] + Phosphate [cytosol] ⇌ ATP [cytosol] + H2O [cytosol] + 3 H+ [cytosol] | several | 3.6.3.14 | Sphingobium_AP49_pacbio_PROKKA_01214 | -
NO3R2pp: Nitrate reductase (Menaquinol-8) (periplasm) | 2 H+ [cytosol] + Menaquinol 8 [cytosol] + Nitrate [cytosol] → H2O [cytosol] + 2 H+ [periplasm] + Menaquinone 8 [cytosol] + Nitrite [cytosol] | several | - | - | -
PPK: Polyphosphate kinase | ATP + Phosphate → ADP + Diphosphate | cytosol | - | Sphingobium_AP49_pacbio_PROKKA_00668 or Sphingobium_AP49_pacbio_PROKKA_03358 | -
TRDR: Thioredoxin reductase (NADPH) | H+ + NADPH + Oxidized thioredoxin → NADP+ + Reduced thioredoxin | cytosol | 1.6.4.5, 1.8.1.9 | Sphingobium_AP49_pacbio_PROKKA_01664 or Sphingobium_AP49_pacbio_PROKKA_02717 or Sphingobium_AP49_pacbio_PROKKA_03347 or Sphingobium_AP49_pacbio_PROKKA_03565 or (Sphingobium_AP49_pacbio_PROKKA_00424 and Sphingobium_AP49_pacbio_PROKKA_02717) or (Sphingobium_AP49_pacbio_PROKKA_02297 and Sphingobium_AP49_pacbio_PROKKA_02717) | -
CYO1_KT: Ubiquinol   cytochrome c reductase | 2 Ferricytochrome c C42H52FeN8O6S2 [cytosol] + 2 H+ [cytosol] + Ubiquinol-8 [cytosol] → 2 Ferrocytochrome c C42H53FeN8O6S2 [cytosol] + 2 H+ [periplasm] + Ubiquinone-8 [cytosol] | several | - | - | -
CYTCAA3pp: Cytochrome c oxidase aa3  2 protons1 electron    periplasm | 2 Ferrocytochrome c C42H53FeN8O6S2 [cytosol] + 2 H+ [cytosol] + 0.5 O2 [cytosol] → 2 Ferricytochrome c C42H52FeN8O6S2 [cytosol] + H2O [cytosol] + 2 H+ [periplasm] | several | - | Sphingobium_AP49_pacbio_PROKKA_03869 and Sphingobium_AP49_pacbio_PROKKA_03870 | -